Path2Models BMID000000140575: Tyrosine metabolism
Organism: Cryptobacterium curtum (strain ATCC 700683 / DSM 15641 / 12-3)
10 reactions and 8 genes.
The model assigns no subsystems; reactions are grouped by the KEGG pathway of their KEGG reaction, so a group may be only a fragment of its pathway. Arrows are two-way because the pipeline did not curate directions.

reaction | equation | compartment | EC | gene rule | PMID
MNXR32524_i: L-tyrosine:2-oxoglutarate aminotransferase | 2-oxoglutarate + L-tyrosine zwitterion <=> 3-(4-hydroxyphenyl)pyruvate + L-glutamate | intracellular | 2.6.1.1, 2.6.1.5, 2.6.1.57, 2.6.1.9 | Ccur_02010 or MetaCyc_GH4Z_350_MONOMER | -
MNXR14134_i: L-Tyrosine:oxygen oxidoreductase (deaminating) | H(+) + H2O + dioxygen + L-tyrosine zwitterion <=> H(+) + NH4(+) + 3-(4-hydroxyphenyl)pyruvate + hydrogen peroxide | intracellular | 1.4.3.2 | Ccur_02010 | -
MNXR18726_i: L-tyrosine:pyruvate aminotransferase | pyruvate + L-tyrosine zwitterion <=> 3-(4-hydroxyphenyl)pyruvate + L-alanine zwitterion | intracellular | 2.6.1.58 | Ccur_02010 | -
MNXR41372_i: R03943 | H(+) + S-adenosyl-L-homocysteine + Hordenine <=> S-adenosyl-L-methionine + N-methyltyraminium | intracellular | 2.1.1.- | Ccur_01360 or Ccur_02120 or Ccur_04950 or Ccur_06020 | -
MNXR4910_i: Succinate-semialdehyde:NADP+ oxidoreductase | 2 H(+) + succinate(2-) + NADPH <=> 4-oxobutanoate + H2O + NADP(+) | intracellular | 1.2.1.16, 1.2.1.79 | MetaCyc_GH4Z_1363_MONOMER | -
MNXR15629_i: 4-Hydroxyphenylethanol:NAD+ oxidoreductase | H(+) + NADH(2-) + (4-hydroxyphenyl)acetaldehyde <=> 2-(4-hydroxyphenyl)ethanol + NAD(+) | intracellular | 1.1.1.1, 1.1.1.90 | MetaCyc_GH4Z_86_MONOMER | -
MNXR111_i: 3,4-dihydroxyphenylethyleneglycol:NAD+ oxidoreductase | 3,4-dihydroxyphenylethyleneglycol + NAD(+) <=> H(+) + NADH(2-) + 3,4-dihydroxymandelaldehyde | intracellular | 1.1.1.1 | MetaCyc_GH4Z_86_MONOMER | -
MNXR117_i: 3,4-Dihydroxymandelaldehyde:NAD+ oxidoreductase | H(+) + H(+) + NADH(2-) + 3,4-dihydroxymandelate <=> 3,4-dihydroxymandelaldehyde + H2O + NAD(+) | intracellular | 1.2.1.3, 1.2.1.5 | MetaCyc_GH4Z_1363_MONOMER | -
MNXR177_i: 3-Methoxy-4-hydroxyphenylglycolaldehyde:NAD+ oxidoreductase | 2 H(+) + NADH(2-) + vanillylmandelate <=> 3-methoxy-4-hydroxyphenylglycolaldehyde + H2O + NAD(+) | intracellular | 1.2.1.3, 1.2.1.5 | MetaCyc_GH4Z_1363_MONOMER | -
MNXR115_i: 3,4-Dihydroxyphenylacetaldehyde:NAD+ oxidoreductase | 2 H(+) + NADH(2-) + (3,4-dihydroxyphenyl)acetate <=> 3,4-dihydroxyphenylacetaldehyde + H2O + NAD(+) | intracellular | 1.2.1.29, 1.2.1.3, 1.2.1.5 | MetaCyc_GH4Z_1363_MONOMER | -

Genes: Ccur_02010, MetaCyc_GH4Z_350_MONOMER, Ccur_01360, Ccur_02120, Ccur_04950, Ccur_06020, MetaCyc_GH4Z_1363_MONOMER, MetaCyc_GH4Z_86_MONOMER